A KEGG organism pathway
Organism: Wolbachia endosymbiont of Zygogramma bicolorata (Prokaryotes > Bacteria > Alphaproteobacteria > Wolbachia)
Projected from a reference pathway through KEGG orthologs, so not all of it need apply to this organism.
Only part of this genome's gene assignments is listed here.

Reactions
  Pantetheine 4'-phosphate <=> Dephospho-CoA. ATP + Pantetheine 4'-phosphate <=> Diphosphate + Dephospho-CoA (R03035, EC 2.7.7.3). Catalysed by pantetheine-phosphate adenylyltransferase: coaD (WKH12_00740).

This pathway is Pantothenate and CoA biosynthesis - Wolbachia endosymbiont of Zygogramma bicolorata.
KEGG pathway wenz00770
Class: Metabolism > Metabolism of cofactors and vitamins
